L-proline biosynthesis III in an organism or community that the file does not name
Subsystem of 1_base (AuReMe/MeneVal), a genome-scale metabolic model of an organism or community that the file does not name. It holds 3 reactions and 2 genes.

1. Ornithine--oxo-glutarate aminotransferase
   L-ornithine + 2-oxoglutarate ⇌ L-glutamate + L-glutamate-5-semialdehyde  (cytosol)
   Genes: c3828

2. L-glutamate 5-semialdehyde dehydratase (spontaneous)
   H+ + H2O + (S)-1-pyrroline-5-carboxylate ⇌ L-glutamate-5-semialdehyde  (cytosol)

3. Pyrroline-5-carboxylate reductase
   (S)-1-pyrroline-5-carboxylate + 2 H+ + NAD(P)H → L-proline + NAD(P)+  (cytosol)
   Genes: c0493